Generated by homology with MetaCyc database (JunGeng/Microbiota-D3): urea cycle
Organism: Dorea formicigenerans ATCC 27755
3 reactions and 3 genes.

- carbamoyl phosphate + L-ornithine ⇌ L-citrulline + H+ + phosphate in the system. L-ornithine carbamoyltransferase;ornithine carbamoyltransferase, catabolic (EC 2.1.3.3), encoded by argF.
- ATP + L-aspartate + L-citrulline → AMP + L-arginino-succinate + diphosphate + H+ in the system. arginosuccinate synthetase;argininosuccinate synthase (EC 6.3.4.5), encoded by NQ560_RS04340.
- L-arginino-succinate ⇌ L-arginine + fumarate in the system. argininosuccinate lyase;argininosuccinase (EC 4.3.2.1), encoded by argH.